Phenylalanine metabolism in Streptococcus constellatus subsp constellatus SK53
Subsystem of AGORA2 Streptococcus constellatus subsp constellatus SK53, a genome-scale metabolic model of Streptococcus constellatus subsp constellatus SK53, version 2.01. It holds 12 reactions and 12 genes.

- D-Erythrose 4-phosphate + H2O + Phosphoenolpyruvate => 2-Dehydro-3-deoxy-D-arabino-heptonate 7-phosphate + phosphate in the cytosol. 3-deoxy-D-arabino-heptulosonate 7-phosphate synthetase (EC 4.1.2.15), encoded by g.24158.CDS.1379 and unknown genes.
- 2-Dehydro-3-deoxy-D-arabino-heptonate 7-phosphate => 3-Dehydroquinate + phosphate in the cytosol. 3-dehydroquinate synthase (EC 4.2.3.4), encoded by g.24158.CDS.336.
- 3-Dehydroquinate => 3-Dehydroshikimate + H2O in the cytosol. 3-dehydroquinate dehydratase, irreversible (EC 4.2.1.10), encoded by g.24158.CDS.269.
- 3-Dehydroshikimate + H+ + NADPH <=> NADP+ + Shikimate in the cytosol. shikimate dehydrogenase (EC 1.1.1.25), encoded by g.24158.CDS.410.
- ATP + Shikimate => ADP + H+ + Shikimate 5-phosphate in the cytosol. shikimate kinase (EC 2.7.1.71), encoded by 1095730.3.430_1.peg.
- Phosphoenolpyruvate + Shikimate 5-phosphate <=> 5-O-(1-Carboxyvinyl)-3-phosphoshikimate + phosphate in the cytosol. 3-phosphoshikimate 1-carboxyvinyltransferase (EC 2.5.1.19), encoded by 1095730.3.431.peg.
- 5-O-(1-Carboxyvinyl)-3-phosphoshikimate => chorismate + phosphate in the cytosol. chorismate synthase (EC 4.2.3.5), encoded by 1095730.3.437_9.peg.
- chorismate => Prephenate in the cytosol. chorismate mutase (EC 5.4.99.5), encoded by 1095730.3.127_10.peg.
- L-Arogenate + Oxaloacetate <=> L-aspartate + Prephenate in the cytosol. L-arogenate:2-oxoglutarate aminotransferase (EC 2.6.1.57), encoded by 1095730.3.1052_18.peg or 1095730.3.70_21.peg.
- H+ + Prephenate => CO2 + H2O + keto-phenylpyruvate in the cytosol. prephenate dehydratase (EC 4.2.1.51), encoded by 1095730.3.429_13.peg.
- 2-Oxoglutarate + L-phenylalanine <=> L-glutamate + keto-phenylpyruvate in the cytosol. Phenylalanine Transaminase (EC 2.6.1.1, 2.6.1.42, 2.6.1.5, 2.6.1.57, 2.6.1.58, 2.6.1.9), encoded by 1095730.3.1052_18.peg or 1095730.3.70_21.peg.
- H+ + L-phenylalanine => CO2 + 2-phenylethanamine in the cytosol. L-Phenylalanine Carboxy-Lyase (EC 4.1.1.28, 4.1.1.53), encoded by g.24158.CDS.920.

Genes: 1095730.3.127_10.peg, 1095730.3.437_9.peg, g.24158.CDS.1379, g.24158.CDS.336, g.24158.CDS.269, 1095730.3.1052_18.peg, 1095730.3.70_21.peg, g.24158.CDS.920, 1095730.3.429_13.peg, 1095730.3.431.peg, g.24158.CDS.410, 1095730.3.430_1.peg